2-oxoisovalerate decarboxylation to isobutanoyl-CoA in an organism or community that the file does not name
Subsystem of Mergem of draft translated to metanetx (mergem v1.1.0) (natJimenez/eukaryo_methods), a genome-scale metabolic model of an organism or community that the file does not name. It holds 3 reactions and 5 genes.
The model file names no subsystems; reactions are grouped by the subsystem or pathway that their identifiers have in BiGG, VMH, KEGG or MetaCyc, so a group may be only a fragment of its pathway.

- isobutanoyl-CoA + an [apo BCAA dehydrogenase E2 protein] N6-dihydrolipoyl-L-lysine <-> an [apo BCAA dehydrogenase E2 protein] N6-S-[2-methylpropanoyl]dihydrolipoyl-L-lysine + CoA in the cytosol. dihydrolipoyllysine-residue (2-methylpropanoyl)transferase, encoded by gp_EGW__ZERO____FIVE____ZERO____EIGHT____ONE______FOUR____SIX______ONE__.
- 3-methyl-2-oxobutanoate + an [apo BCAA dehydrogenase E2 protein] N6-lipoyl-L-lysine + H+ <-> an [apo BCAA dehydrogenase E2 protein] N6-S-[2-methylpropanoyl]dihydrolipoyl-L-lysine + CO2 in the cytosol. 3-methyl-2-oxobutanoate dehydrogenase, encoded by gp_EGV__NINE____FIVE____ZERO____FOUR____FIVE______FOUR____SIX______ONE__ or gp_EGV__NINE____FOUR____NINE____FOUR____NINE______FOUR____SIX______ONE__.
- an [apo BCAA dehydrogenase E2 protein] N6-dihydrolipoyl-L-lysine + NAD+ <-> an [apo BCAA dehydrogenase E2 protein] N6-lipoyl-L-lysine + NADH + H+ in the cytosol. dihydrolipoyl dehydrogenase, encoded by gp_EGV__NINE____THREE____ONE____TWO____ZERO______FOUR____SIX______ONE__ or gp_EGV__NINE____SIX____FOUR____TWO____THREE______FOUR____SIX______ONE__.